Fatty acid metabolism - Komagataeibacter oboediens
KEGG pathway koi01212
Organism: Komagataeibacter oboediens (Prokaryotes > Bacteria > Alphaproteobacteria > Komagataeibacter)
The steps and any description are KEGG's general ones. This genome's genes are matched to them by orthology.
Class: Pathway map

## Fatty acid biosynthesis, elongation (module M00083, complete in this genome)
1) Acetyl-[acyl-carrier protein] + Malonyl-[acyl-carrier protein] => Acetoacetyl-[acp]. Acetyl-[acyl-carrier protein] + Malonyl-[acyl-carrier protein] <=> Acetoacetyl-[acp] + CO2 + Acyl-carrier protein (R04355, EC 2.3.1.179). Catalysed by 3-oxoacyl-[acyl-carrier-protein] synthase II: fabF (LV478_10455).
2) Acetoacetyl-[acp] => (3R)-3-Hydroxybutanoyl-[acyl-carrier protein]. (3R)-3-Hydroxybutanoyl-[acyl-carrier protein] + NADP+ <=> Acetoacetyl-[acp] + NADPH + H+ (R04533, EC 1.1.1.100). Catalysed by 3-oxoacyl-[acyl-carrier protein] reductase: LV478_02560, fabG (LV478_10445), LV478_12545, LV478_15695.
3) (3R)-3-Hydroxybutanoyl-[acyl-carrier protein] => But-2-enoyl-[acyl-carrier protein]. (3R)-3-Hydroxybutanoyl-[acyl-carrier protein] <=> But-2-enoyl-[acyl-carrier protein] + H2O (R04428, EC 4.2.1.59). Catalysed by 3-hydroxyacyl-[acyl-carrier-protein] dehydratase: fabZ (LV478_08575).
4) But-2-enoyl-[acyl-carrier protein] => Butyryl-[acp]. Butyryl-[acp] + NAD+ <=> But-2-enoyl-[acyl-carrier protein] + NADH + H+ (R04429, EC 1.3.1.9). Catalysed by enoyl-[acyl-carrier protein] reductase I: fabI (LV478_15875); enoyl-[acyl-carrier protein] reductase II: LV478_16090. Alternatively: Butyryl-[acp] + NADP+ <=> But-2-enoyl-[acyl-carrier protein] + NADPH + H+ (R04430, EC 1.3.1.10). Catalysed by enoyl-[acyl-carrier protein] reductase I: fabI.
5) Butyryl-[acp] + Malonyl-[acyl-carrier protein] => 3-Oxohexanoyl-[acp]. Butyryl-[acp] + Malonyl-[acyl-carrier protein] <=> 3-Oxohexanoyl-[acp] + CO2 + Acyl-carrier protein (R04952, EC 2.3.1.179). Catalysed by 3-oxoacyl-[acyl-carrier-protein] synthase II: fabF.
6) 3-Oxohexanoyl-[acp] => (3R)-3-Hydroxyhexanoyl-[acyl-carrier protein]. (3R)-3-Hydroxyhexanoyl-[acyl-carrier protein] + NADP+ <=> 3-Oxohexanoyl-[acp] + NADPH + H+ (R04953, EC 1.1.1.100). Catalysed by 3-oxoacyl-[acyl-carrier protein] reductase: LV478_02560, fabG, LV478_12545, LV478_15695.
7) (3R)-3-Hydroxyhexanoyl-[acyl-carrier protein] => trans-Hex-2-enoyl-[acp]. (3R)-3-Hydroxyhexanoyl-[acyl-carrier protein] <=> trans-Hex-2-enoyl-[acp] + H2O (R04954, EC 4.2.1.59). Catalysed by 3-hydroxyacyl-[acyl-carrier-protein] dehydratase: fabZ.
8) trans-Hex-2-enoyl-[acp] => Hexanoyl-[acp]. Hexanoyl-[acp] + NAD+ <=> trans-Hex-2-enoyl-[acp] + NADH + H+ (R04955, EC 1.3.1.9). Catalysed by enoyl-[acyl-carrier protein] reductase I: fabI; enoyl-[acyl-carrier protein] reductase II: LV478_16090. Alternatively: Hexanoyl-[acp] + NADP+ <=> trans-Hex-2-enoyl-[acp] + NADPH + H+ (R04956, EC 1.3.1.10). Catalysed by enoyl-[acyl-carrier protein] reductase I: fabI.
9) Hexanoyl-[acp] + Malonyl-[acyl-carrier protein] => 3-Oxooctanoyl-[acp]. Hexanoyl-[acp] + Malonyl-[acyl-carrier protein] <=> 3-Oxooctanoyl-[acp] + CO2 + Acyl-carrier protein (R04957, EC 2.3.1.179). Catalysed by 3-oxoacyl-[acyl-carrier-protein] synthase II: fabF.
10) 3-Oxooctanoyl-[acp] => (3R)-3-Hydroxyoctanoyl-[acyl-carrier protein]. (3R)-3-Hydroxyoctanoyl-[acyl-carrier protein] + NADP+ <=> 3-Oxooctanoyl-[acp] + NADPH + H+ (R04536, EC 1.1.1.100). Catalysed by 3-oxoacyl-[acyl-carrier protein] reductase: LV478_02560, fabG, LV478_12545, LV478_15695.
11) (3R)-3-Hydroxyoctanoyl-[acyl-carrier protein] => trans-Oct-2-enoyl-[acp]. (3R)-3-Hydroxyoctanoyl-[acyl-carrier protein] <=> trans-Oct-2-enoyl-[acp] + H2O (R04537, EC 4.2.1.59). Catalysed by 3-hydroxyacyl-[acyl-carrier-protein] dehydratase: fabZ.
12) trans-Oct-2-enoyl-[acp] => Octanoyl-[acp]. Octanoyl-[acp] + NAD+ <=> trans-Oct-2-enoyl-[acp] + NADH + H+ (R04958, EC 1.3.1.9). Catalysed by enoyl-[acyl-carrier protein] reductase I: fabI; enoyl-[acyl-carrier protein] reductase II: LV478_16090. Alternatively: Octanoyl-[acp] + NADP+ <=> trans-Oct-2-enoyl-[acp] + NADPH + H+ (R04959, EC 1.3.1.10). Catalysed by enoyl-[acyl-carrier protein] reductase I: fabI.
13) Octanoyl-[acp] + Malonyl-[acyl-carrier protein] => 3-Oxodecanoyl-[acp]. Octanoyl-[acp] + Malonyl-[acyl-carrier protein] <=> 3-Oxodecanoyl-[acp] + CO2 + Acyl-carrier protein (R04960, EC 2.3.1.179). Catalysed by 3-oxoacyl-[acyl-carrier-protein] synthase II: fabF.
14) 3-Oxodecanoyl-[acp] => (3R)-3-Hydroxydecanoyl-[acyl-carrier protein]. (3R)-3-Hydroxydecanoyl-[acyl-carrier protein] + NADP+ <=> 3-Oxodecanoyl-[acp] + NADPH (R04534, EC 1.1.1.100). Catalysed by 3-oxoacyl-[acyl-carrier protein] reductase: LV478_02560, fabG, LV478_12545, LV478_15695.
15) (3R)-3-Hydroxydecanoyl-[acyl-carrier protein] => trans-Dec-2-enoyl-[acp]. (3R)-3-Hydroxydecanoyl-[acyl-carrier protein] <=> trans-Dec-2-enoyl-[acp] + H2O (R04535, EC 4.2.1.59). Catalysed by 3-hydroxyacyl-[acyl-carrier-protein] dehydratase: fabZ.
16) trans-Dec-2-enoyl-[acp] => Decanoyl-[acp]. Decanoyl-[acp] + NAD+ <=> trans-Dec-2-enoyl-[acp] + NADH + H+ (R04961, EC 1.3.1.9). Catalysed by enoyl-[acyl-carrier protein] reductase I: fabI; enoyl-[acyl-carrier protein] reductase II: LV478_16090. Alternatively: Decanoyl-[acp] + NADP+ <=> trans-Dec-2-enoyl-[acp] + NADPH + H+ (R04962, EC 1.3.1.10). Catalysed by enoyl-[acyl-carrier protein] reductase I: fabI.
17) Decanoyl-[acp] + Malonyl-[acyl-carrier protein] => 3-Oxododecanoyl-[acp]. Decanoyl-[acp] + Malonyl-[acyl-carrier protein] <=> 3-Oxododecanoyl-[acp] + CO2 + Acyl-carrier protein (R04963, EC 2.3.1.179). Catalysed by 3-oxoacyl-[acyl-carrier-protein] synthase II: fabF.
18) 3-Oxododecanoyl-[acp] => (3R)-3-Hydroxydodecanoyl-[acyl-carrier protein]. (3R)-3-Hydroxydodecanoyl-[acyl-carrier protein] + NADP+ <=> 3-Oxododecanoyl-[acp] + NADPH + H+ (R04964, EC 1.1.1.100). Catalysed by 3-oxoacyl-[acyl-carrier protein] reductase: LV478_02560, fabG, LV478_12545, LV478_15695.
19) (3R)-3-Hydroxydodecanoyl-[acyl-carrier protein] => trans-Dodec-2-enoyl-[acp]. (3R)-3-Hydroxydodecanoyl-[acyl-carrier protein] <=> trans-Dodec-2-enoyl-[acp] + H2O (R04965, EC 4.2.1.59). Catalysed by 3-hydroxyacyl-[acyl-carrier-protein] dehydratase: fabZ.
20) trans-Dodec-2-enoyl-[acp] => Dodecanoyl-[acyl-carrier protein]. Dodecanoyl-[acyl-carrier protein] + NAD+ <=> trans-Dodec-2-enoyl-[acp] + NADH + H+ (R04724, EC 1.3.1.9). Catalysed by enoyl-[acyl-carrier protein] reductase I: fabI; enoyl-[acyl-carrier protein] reductase II: LV478_16090. Alternatively: Dodecanoyl-[acyl-carrier protein] + NADP+ <=> trans-Dodec-2-enoyl-[acp] + NADPH + H+ (R04725, EC 1.3.1.10). Catalysed by enoyl-[acyl-carrier protein] reductase I: fabI.
21) Dodecanoyl-[acyl-carrier protein] + Malonyl-[acyl-carrier protein] => 3-Oxotetradecanoyl-[acp]. Dodecanoyl-[acyl-carrier protein] + Malonyl-[acyl-carrier protein] <=> 3-Oxotetradecanoyl-[acp] + CO2 + Acyl-carrier protein (R04726, EC 2.3.1.179). Catalysed by 3-oxoacyl-[acyl-carrier-protein] synthase II: fabF.
22) 3-Oxotetradecanoyl-[acp] => (3R)-3-Hydroxytetradecanoyl-[acyl-carrier protein]. (3R)-3-Hydroxytetradecanoyl-[acyl-carrier protein] + NADP+ <=> 3-Oxotetradecanoyl-[acp] + NADPH + H+ (R04566, EC 1.1.1.100). Catalysed by 3-oxoacyl-[acyl-carrier protein] reductase: LV478_02560, fabG, LV478_12545, LV478_15695.
23) (3R)-3-Hydroxytetradecanoyl-[acyl-carrier protein] => trans-Tetradec-2-enoyl-[acp]. (3R)-3-Hydroxytetradecanoyl-[acyl-carrier protein] <=> trans-Tetradec-2-enoyl-[acp] + H2O (R04568, EC 4.2.1.59). Catalysed by 3-hydroxyacyl-[acyl-carrier-protein] dehydratase: fabZ.
24) trans-Tetradec-2-enoyl-[acp] => Tetradecanoyl-[acp]. Tetradecanoyl-[acp] + NAD+ <=> trans-Tetradec-2-enoyl-[acp] + NADH + H+ (R04966, EC 1.3.1.9). Catalysed by enoyl-[acyl-carrier protein] reductase I: fabI; enoyl-[acyl-carrier protein] reductase II: LV478_16090. Alternatively: Tetradecanoyl-[acp] + NADP+ <=> trans-Tetradec-2-enoyl-[acp] + NADPH + H+ (R04967, EC 1.3.1.10). Catalysed by enoyl-[acyl-carrier protein] reductase I: fabI.
25) Tetradecanoyl-[acp] + Malonyl-[acyl-carrier protein] => 3-Oxohexadecanoyl-[acp]. Tetradecanoyl-[acp] + Malonyl-[acyl-carrier protein] <=> 3-Oxohexadecanoyl-[acp] + CO2 + Acyl-carrier protein (R04968, EC 2.3.1.179). Catalysed by 3-oxoacyl-[acyl-carrier-protein] synthase II: fabF.
26) 3-Oxohexadecanoyl-[acp] => (3R)-3-Hydroxypalmitoyl-[acyl-carrier protein]. (3R)-3-Hydroxypalmitoyl-[acyl-carrier protein] + NADP+ <=> 3-Oxohexadecanoyl-[acp] + NADPH + H+ (R04543, EC 1.1.1.100). Catalysed by 3-oxoacyl-[acyl-carrier protein] reductase: LV478_02560, fabG, LV478_12545, LV478_15695.
27) (3R)-3-Hydroxypalmitoyl-[acyl-carrier protein] => trans-Hexadec-2-enoyl-[acp]. (3R)-3-Hydroxypalmitoyl-[acyl-carrier protein] <=> trans-Hexadec-2-enoyl-[acp] + H2O (R04544, EC 4.2.1.59). Catalysed by 3-hydroxyacyl-[acyl-carrier-protein] dehydratase: fabZ.
28) trans-Hexadec-2-enoyl-[acp] => Hexadecanoyl-[acp]. Hexadecanoyl-[acp] + NAD+ <=> trans-Hexadec-2-enoyl-[acp] + NADH + H+ (R04969, EC 1.3.1.9). Catalysed by enoyl-[acyl-carrier protein] reductase I: fabI; enoyl-[acyl-carrier protein] reductase II: LV478_16090. Alternatively: Hexadecanoyl-[acp] + NADP+ <=> trans-Hexadec-2-enoyl-[acp] + NADPH + H+ (R04970, EC 1.3.1.10). Catalysed by enoyl-[acyl-carrier protein] reductase I: fabI.

## Fatty acid biosynthesis, initiation (module M00082, complete in this genome)
1) Acetyl-CoA => Malonyl-CoA. ATP + Acetyl-CoA + HCO3- <=> ADP + Orthophosphate + Malonyl-CoA (R00742, EC 6.4.1.2). Catalysed by acetyl-CoA carboxylase, biotin carboxylase subunit: accC (LV478_06070), accC (LV478_09860); acetyl-CoA carboxylase carboxyl transferase subunit alpha: LV478_08425; acetyl-CoA carboxylase carboxyl transferase subunit beta: accD (LV478_05790); acetyl-CoA carboxylase biotin carboxyl carrier protein: accB (LV478_06075), LV478_09855.
2) Malonyl-CoA => Malonyl-[acyl-carrier protein]. Malonyl-CoA + Acyl-carrier protein <=> CoA + Malonyl-[acyl-carrier protein] (R01626, EC 2.3.1.39). Catalysed by [acyl-carrier-protein] S-malonyltransferase: fabD (LV478_10440).
3) From the substrate of step 1: Acetyl-CoA => Acetyl-[acyl-carrier protein]. Reaction R01624. No gene is listed for this step.
4) Acetyl-[acyl-carrier protein] + Malonyl-[acyl-carrier protein] => Acetoacetyl-[acp]. Reaction R04355 (fabF), as in step 1 of module M00083.
- Alternative to steps 3-4: Acetyl-CoA + Malonyl-[acyl-carrier protein] => Acetoacetyl-[acp]. Acetyl-CoA + Malonyl-[acyl-carrier protein] <=> Acetoacetyl-[acp] + CoA + CO2 (R10707, EC 2.3.1.180). Catalysed by 3-oxoacyl-[acyl-carrier-protein] synthase III: LV478_17165.

## Further reactions
- Hexadecanoyl-[acp] => 3-Oxostearoyl-[acp]. Hexadecanoyl-[acp] + Malonyl-[acyl-carrier protein] <=> 3-Oxostearoyl-[acp] + Acyl-carrier protein + CO2 (R07762, EC 2.3.1.179). Catalysed by 3-oxoacyl-[acyl-carrier-protein] synthase II: fabF.
- 3-Oxostearoyl-[acp] => (3R)-3-Hydroxyoctadecanoyl-[acyl-carrier protein]. 3-Oxostearoyl-[acp] + NADPH + H+ <=> (3R)-3-Hydroxyoctadecanoyl-[acyl-carrier protein] + NADP+ (R07763, EC 1.1.1.100). Catalysed by 3-oxoacyl-[acyl-carrier protein] reductase: LV478_02560, fabG, LV478_12545, LV478_15695.
- (3R)-3-Hydroxyoctadecanoyl-[acyl-carrier protein] => (2E)-Octadecenoyl-[acp]. (3R)-3-Hydroxyoctadecanoyl-[acyl-carrier protein] <=> (2E)-Octadecenoyl-[acp] + H2O (R07764, EC 2.3.1.-, 4.2.1.-). Catalysed by 3-hydroxyacyl-[acyl-carrier-protein] dehydratase: fabZ.
- (2E)-Octadecenoyl-[acp] => Octadecanoyl-[acyl-carrier protein]. (2E)-Octadecenoyl-[acp] + NADH + H+ <=> Octadecanoyl-[acyl-carrier protein] + NAD+ (R07765, EC 1.3.1.9). Catalysed by enoyl-[acyl-carrier protein] reductase I: fabI; enoyl-[acyl-carrier protein] reductase II: LV478_16090.

## Modules complete in this genome
- Fatty acid biosynthesis, initiation (M00082)
- Fatty acid biosynthesis, elongation (M00083)
